Path2Models BMID000000140876: Tetracycline biosynthesis
Organism: Amycolatopsis mediterranei S699
1 reaction and 3 genes.
The model assigns no subsystems; reactions are grouped by the KEGG pathway of their KEGG reaction, so a group may be only a fragment of its pathway. Arrows are two-way because the pipeline did not curate directions.

1. Acetyl-CoA:carbon-dioxide ligase (ADP-forming), EC 6.4.1.2
   H(+) + malonyl-CoA(5-) + ADP + phosphate <=> acetyl-CoA(4-) + ATP + bicarbonate  (intracellular)
   Genes: RAM_RS03795 or RAM_RS04735 or RAM_RS39895